1262839.0 (lanl/friendlyNets): glycine biosynthesis II
Organism: Clostridium sp. CAG:780
3 reactions.
The model file names no subsystems; reactions are grouped by the subsystem or pathway that their identifiers have in BiGG, VMH, KEGG or MetaCyc, so a group may be only a fragment of its pathway.

reaction | equation | compartment | EC | gene rule | PMID
RXN-8629 | DIHYDROLIPOYL-GCVH + NAD -> PROTEIN-LIPOYLLYSINE + NADH + H+ | cytosol | 1.8.1.4 | - | -
glycine:H-protein-lipoyllysine oxidoreductase (decarboxylating, acceptor-amino-methylating) | Glycine + H+ + PROTEIN-LIPOYLLYSINE -> CO2 + AMINOMETHYLDIHYDROLIPOYL-GCVH | cytosol | 1.4.4.2 | - | -
[protein]-8-S-aminomethyldihydrolipoyllysine:tetrahydrofolate aminomethyltransferase (ammonia-forming) | AMINOMETHYLDIHYDROLIPOYL-GCVH + Tetrahydrofolate -> NH3 + 5-10-Methylenetetrahydrofolate + DIHYDROLIPOYL-GCVH | cytosol | 2.1.2.10 | - | -